SRR9206348.asm1 (Gibbons-Lab/2021_microbiome_course_data): Metabolite Repair
Organism: an organism or community that the file does not name
8 reactions and 1 gene.
The model file names no subsystems; reactions are grouped by the subsystem or pathway that their identifiers have in BiGG, VMH, KEGG or MetaCyc, so a group may be only a fragment of its pathway.

reaction | equation | compartment | EC | gene rule | PMID
NADHHR: NADH hydratase | H2O + NADH → (R)-NADHX | cytosol | - | k141_41_120 (can also be spontaneous) | -
NADHXE: NADHX epimerase | Adenosine 5'-(3-{5-[(2S)-5-carbamoyl-2-hydroxy-3,4-dihydropyridin-1-yl]-5-deoxy-?-D-ribofuranosyl} dihydrogen diphosphate) ⇌ (R)-NADHX | cytosol | - | - | -
NADHHS: NADH hydratase | H2O + NADH → Adenosine 5'-(3-{5-[(2S)-5-carbamoyl-2-hydroxy-3,4-dihydropyridin-1-yl]-5-deoxy-?-D-ribofuranosyl} dihydrogen diphosphate) | cytosol | - | k141_41_120 (can also be spontaneous) | -
NADHXD: NADHX dehydratase | ADP + Adenosine 5'-(3-{5-[(2S)-5-carbamoyl-2-hydroxy-3,4-dihydropyridin-1-yl]-5-deoxy-?-D-ribofuranosyl} dihydrogen diphosphate) → AMP + H+ + NADH + Phosphate | cytosol | - | - | -
NADPHHR: NADPH hydratase | H2O + NADPH → (R)-NADPHX | cytosol | - | k141_41_120 (can also be spontaneous) | -
NADPHXE: NADPHX epimerase | (R)-NADPHX ⇌ (S)-NADPHX | cytosol | - | - | -
NADPHXD: NADPHX dehydratase | ADP + (S)-NADPHX → AMP + H+ + NADPH + Phosphate | cytosol | - | - | -
NADPHHS: NADPH hydratase | H2O + NADPH → (S)-NADPHX | cytosol | - | k141_41_120 (can also be spontaneous) | -